Vitamin B2 metabolism in Bacillus cereus BDRD ST24
Subsystem of AGORA2 Bacillus cereus BDRD ST24, a genome-scale metabolic model of Bacillus cereus BDRD ST24, version 2.01. It holds 13 reactions and 21 genes.

1. 3,4-Dihydroxy-2-butanone-4-phosphate synthase (DB4PS), EC 4.1.99.12
   D-ribulose 5-phosphate(2-) -> 3,4-dihydroxy-2-butanone 4-phosphate + Formate + H+  (cytosol)
   Genes: 526974.3.4688_6.peg
   MetaNetX MNXR26412

2. riboflavin synthase (RBFSa), EC 2.5.1.9
   4-(1-D-Ribitylamino)-5-aminouracil + 3,4-dihydroxy-2-butanone 4-phosphate -> 6,7-Dimethyl-8-(1-D-ribityl)lumazine + 2 H2O + phosphate  (cytosol)
   Genes: 526974.3.4689_8.peg
   MetaNetX MNXR82301

3. riboflavin synthase (RBFSb), EC 2.5.1.9
   2 6,7-Dimethyl-8-(1-D-ribityl)lumazine -> 4-(1-D-Ribitylamino)-5-aminouracil + Riboflavin  (cytosol)
   Genes: 526974.3.4687_10.peg
   MetaNetX MNXR84099

4. Riboflavin Kinase (RBFK), EC 2.7.1.26
   ATP + Riboflavin -> ADP + FMN + H+  (cytosol)
   Genes: 526974.3.4450_19_17.peg
   KEGG R00549; MetaNetX MNXR103429

5. FMN Adenylyltransferase (FMNAT), EC 2.7.7.2
   ATP + FMN + H+ -> FAD + Diphosphate  (cytosol)
   Genes: 526974.3.4450_19_17.peg
   Rhea 17240; KEGG R00161; MetaNetX MNXR95501

6. diaminohydroxyphosphoribosylaminopryrimidine deaminase (25drapp) (DHPPDA2), EC 3.5.4.26
   2,5-Diamino-6-(ribosylamino)-4-(3H)-pyrimidinone 5-phosphate + H2O + H+ -> 5-Amino-6-(5-phosphoribosylamino)uracil + Ammonium  (cytosol)
   Genes: 526974.3."3876_2_5.peg or 526974.3.4686_2_5".peg

7. 5-amino-6-(5-phosphoribosylamino)uracil reductase (APRAUR), EC 1.1.1.193
   5-Amino-6-(5-phosphoribosylamino)uracil + H+ + NADPH -> 5-Amino-6-(5-phosphoribitylamino)uracil + NADP+  (cytosol)
   Genes: 526974.3."3876_2_5.peg or 526974.3.4686_2_5".peg
   MetaNetX MNXR745

8. pyrimidine phosphatase (PMDPHT), EC 3.1.3.-
   5-Amino-6-(5-phosphoribitylamino)uracil + H2O -> 4-(1-D-Ribitylamino)-5-aminouracil + phosphate  (cytosol)
   Genes: 526974.3.1619.peg
   MetaNetX MNXR4352

9. Ferroxidase (FERO), EC 1.16.3.1
   4 Fe2+ + 4 H+ + O2 -> 4 Fe3+ + 2 H2O  (cytosol)
   Genes: BCERE0012_RS09510 or BCERE0012_RS24210
   MetaNetX MNXR2250

10. GTP cyclohydrolase II (GTPCII), EC 3.5.4.25
   GTP + 3 H2O -> 2,5-Diamino-6-hydroxy-4-(5-phosphoribosylamino)-pyrimidine + Formate + 2 H+ + Diphosphate  (cytosol)
   Genes: 526974.3."3875.peg or 526974.3.4688_6".peg
   MetaNetX MNXR2835

11. diaminohydroxyphosphoribosylaminopyrimidine deaminase (DHPPDA), EC 3.5.4.26
   2,5-Diamino-6-hydroxy-4-(5-phosphoribosylamino)-pyrimidine + H2O + H+ -> 5-Amino-6-(5-phosphoribosylamino)uracil + Ammonium  (cytosol)
   Genes: (BCERE0012_RS19670 or BCERE0012_RS15700) and (BCERE0012_RS15700 or BCERE0012_RS19670)
   MetaNetX MNXR82287

12. GTP diphosphokinase (GTPDPK), EC 2.7.6.5
   ATP + GTP -> AMP + Guanosine 3-diphosphate 5-triphosphate + H+  (cytosol)
   Genes: BCERE0012_RS21220 or (WP_001262795.1 or BCERE0012_RS05645 or WP_000456230.1 or BCERE0012_RS21025 or WP_001081480.1)
   MetaNetX MNXR69192

13. 5-Nucleotidase (dTMP) (NTD5_a), EC 3.1.3.35, 3.1.3.5, 3.1.3.89
   H2O + NMN -> phosphate + N-Ribosylnicotinamide  (cytosol)
   Genes: BCERE0012_RS19625 or BCERE0012_RS15030
   MetaNetX MNXR15016

Genes: 526974.3."3876_2_5.peg, 526974.3.4686_2_5".peg, 526974.3.4688_6.peg, BCERE0012_RS19670, BCERE0012_RS15700, BCERE0012_RS09510, BCERE0012_RS24210, 526974.3.4450_19_17.peg, 526974.3."3875.peg, 526974.3.4688_6".peg, BCERE0012_RS21220, WP_001262795.1, BCERE0012_RS05645, WP_000456230.1, BCERE0012_RS21025, WP_001081480.1, BCERE0012_RS19625, BCERE0012_RS15030, 526974.3.1619.peg, 526974.3.4689_8.peg, 526974.3.4687_10.peg